# Metabolic pathways - Buttiauxella agrestis (part 5 of 10)
KEGG pathway bage01100
Organism: Buttiauxella agrestis (Prokaryotes > Bacteria > Enterobacteria > Buttiauxella)
The steps and any description are KEGG's general ones. This genome's genes are matched to them by orthology.
Only part of this genome's gene assignments is listed here.

## Lipoic acid biosynthesis, plants and bacteria, octanoyl-ACP => dihydrolipoyl-E2/H (module M00881, complete in this genome)
2) [Lipoyl-carrier protein E2]-N6-octanoyl-L-lysine <=> Enzyme N6-(dihydrolipoyl)lysine. [Lipoyl-carrier protein E2]-N6-octanoyl-L-lysine + [Fe-S] cluster scaffold protein carrying a [4Fe-4S]2+ cluster + 2 S-Adenosyl-L-methionine + 2 Reduced [2Fe-2S] ferredoxin + 8 H+ <=> Enzyme N6-(dihydrolipoyl)lysine + [Fe-S] cluster scaffold protein + 2 Hydrogen sulfide + 4 Fe2+ + 2 L-Methionine + 2 5'-Deoxyadenosine + 2 Oxidized [2Fe-2S] ferredoxin (R12423, EC 2.8.1.8). Catalysed by lipoyl synthase: lipA (BADSM9389_29750).
3) From the substrate of step 1: Octanoyl-[acp] <=> [Glycine cleavage system H]-N6-octanoyl-L-lysine. Octanoyl-[acp] + Glycine cleavage system H <=> [Glycine cleavage system H]-N6-octanoyl-L-lysine + Acyl-carrier protein (R12428, EC 2.3.1.181). Catalysed by lipoyl(octanoyl) transferase: BADSM9389_29730.
4) [Glycine cleavage system H]-N6-octanoyl-L-lysine <=> Dihydrolipoylprotein. [Glycine cleavage system H]-N6-octanoyl-L-lysine + [Fe-S] cluster scaffold protein carrying a [4Fe-4S]2+ cluster + 2 S-Adenosyl-L-methionine + 2 Reduced [2Fe-2S] ferredoxin + 8 H+ <=> Dihydrolipoylprotein + [Fe-S] cluster scaffold protein + 2 Hydrogen sulfide + 4 Fe2+ + 2 L-Methionine + 2 5'-Deoxyadenosine + 2 Oxidized [2Fe-2S] ferredoxin (R12424, EC 2.8.1.8). Catalysed by lipoyl synthase: lipA.

## Guanine ribonucleotide degradation, GMP => Urate (module M00959, complete in this genome)
1) GMP <=> Guanosine. GMP + H2O <=> Guanosine + Orthophosphate (R01227, EC 3.1.3.5, 3.1.3.-). Catalysed by 5'-nucleotidase: BADSM9389_29400; 5'/3'-nucleotidase: surE; 5'-nucleotidase / UDP-sugar diphosphatase: ushA; GMP/IMP 5'-nucleotidase: BADSM9389_02990.
2) Guanosine <=> Guanine. Guanosine + Orthophosphate <=> Guanine + alpha-D-Ribose 1-phosphate (R02147, EC 2.4.2.1). Catalysed by purine-nucleoside phosphorylase: xapA; purine-nucleoside phosphorylase: deoD; purine-nucleoside/S-methyl-5'-thioadenosine phosphorylase / adenosine deaminase: pgeF; purine/pyrimidine-nucleoside phosphorylase: BADSM9389_32620.
3) Guanine <=> Xanthine. Guanine + H2O <=> Xanthine + Ammonia (R01676, EC 3.5.4.3). Catalysed by guanine deaminase: guaD (BADSM9389_19770).
4) Xanthine <=> Urate. Reaction R02103 (BADSM9389_18830, BADSM9389_18840, BADSM9389_19780, BADSM9389_19790, BADSM9389_18850), as in step 7 of module M00958.

## Thiamine salvage pathway, HMP/HET => TMP (module M00899, complete in this genome)
1) 5-(2-Hydroxyethyl)-4-methylthiazole <=> 4-Methyl-5-(2-phosphooxyethyl)thiazole. ATP + 5-(2-Hydroxyethyl)-4-methylthiazole <=> ADP + 4-Methyl-5-(2-phosphooxyethyl)thiazole (R04448, EC 2.7.1.50). Catalysed by hydroxyethylthiazole kinase: BADSM9389_14370.
2) New starting compound: 4-Amino-5-hydroxymethyl-2-methylpyrimidine <=> 4-Amino-2-methyl-5-(phosphooxymethyl)pyrimidine. ATP + 4-Amino-5-hydroxymethyl-2-methylpyrimidine <=> ADP + 4-Amino-2-methyl-5-(phosphooxymethyl)pyrimidine (R03471, EC 2.7.1.49). Catalysed by hydroxymethylpyrimidine/phosphomethylpyrimidine kinase: BADSM9389_14380.
3) 4-Amino-2-methyl-5-(phosphooxymethyl)pyrimidine <=> 4-Amino-5-hydroxymethyl-2-methylpyrimidine diphosphate. Reaction R04509 (BADSM9389_14380), as in step 7 of module M00127.
4) 4-Amino-5-hydroxymethyl-2-methylpyrimidine diphosphate + 4-Methyl-5-(2-phosphooxyethyl)thiazole <=> Thiamin monophosphate. 4-Amino-5-hydroxymethyl-2-methylpyrimidine diphosphate + 4-Methyl-5-(2-phosphooxyethyl)thiazole <=> Diphosphate + Thiamin monophosphate (R03223, EC 2.5.1.3). Catalysed by thiamine-phosphate pyrophosphorylase: BADSM9389_39200.

## dTDP-D-Fuc4NAc biosynthesis, Glc-1P => dTDP-D-Fuc4NAc (module M01025, complete in this genome)
1) D-Glucose 1-phosphate <=> dTDP-glucose. dTTP + D-Glucose 1-phosphate <=> Diphosphate + dTDP-glucose (R02328, EC 2.7.7.24). Catalysed by glucose-1-phosphate thymidylyltransferase: rfbA (BADSM9389_15070).
2) dTDP-glucose <=> dTDP-4-oxo-6-deoxy-D-glucose. dTDP-glucose <=> dTDP-4-oxo-6-deoxy-D-glucose + H2O (R06513, EC 4.2.1.46). Catalysed by dTDP-glucose 4,6-dehydratase: rfbB (BADSM9389_15060).
3) dTDP-4-oxo-6-deoxy-D-glucose <=> dTDP-4-amino-4,6-dideoxy-D-galactose. dTDP-4-amino-4,6-dideoxy-D-galactose + 2-Oxoglutarate <=> dTDP-4-oxo-6-deoxy-D-glucose + L-Glutamate (R04438, EC 2.6.1.59). Catalysed by dTDP-4-amino-4,6-dideoxygalactose transaminase: BADSM9389_40060.
4) dTDP-4-amino-4,6-dideoxy-D-galactose <=> dTDP-4-acetamido-4,6-dideoxy-alpha-D-galactose. Acetyl-CoA + dTDP-4-amino-4,6-dideoxy-D-galactose <=> CoA + dTDP-4-acetamido-4,6-dideoxy-alpha-D-galactose (R10142, EC 2.3.1.210). Catalysed by dTDP-4-amino-4,6-dideoxy-D-galactose acyltransferase: BADSM9389_40070.

## Serine biosynthesis, glycerate-3P => serine (module M00020, complete in this genome)
1) 3-Phospho-D-glycerate <=> 3-Phosphonooxypyruvate. 3-Phospho-D-glycerate + NAD+ <=> 3-Phosphonooxypyruvate + NADH + H+ (R01513, EC 1.1.1.95). Catalysed by D-3-phosphoglycerate dehydrogenase / 2-oxoglutarate reductase: BADSM9389_07350.
2) 3-Phosphonooxypyruvate <=> O-Phospho-L-serine. O-Phospho-L-serine + 2-Oxoglutarate <=> 3-Phosphonooxypyruvate + L-Glutamate (R04173, EC 2.6.1.52). Catalysed by phosphoserine aminotransferase: BADSM9389_27380.
3) O-Phospho-L-serine <=> L-Serine. O-Phospho-L-serine + H2O <=> L-Serine + Orthophosphate (R00582, EC 3.1.3.3). Catalysed by phosphoserine phosphatase: BADSM9389_06030.

## Phenylalanine biosynthesis, chorismate => phenylpyruvate => phenylalanine (module M00024, complete in this genome)
1) Chorismate <=> Prephenate (R01715, EC 5.4.99.5). Catalysed by chorismate mutase / prephenate dehydratase: BADSM9389_10120; chorismate mutase / prephenate dehydrogenase: tyrA (BADSM9389_10100).
2) Prephenate <=> Phenylpyruvate. Prephenate <=> Phenylpyruvate + H2O + CO2 (R01373, EC 4.2.1.51). Catalysed by chorismate mutase / prephenate dehydratase: BADSM9389_10120.
3) Phenylpyruvate <=> L-Phenylalanine. L-Phenylalanine + 2-Oxoglutarate <=> Phenylpyruvate + L-Glutamate (R00694, EC 2.6.1.1, 2.6.1.57, 2.6.1.9). Catalysed by aspartate aminotransferase: BADSM9389_27170; histidinol-phosphate aminotransferase: BADSM9389_15140; aromatic-amino-acid transaminase: BADSM9389_38730.

## Tyrosine biosynthesis, chorismate => HPP => tyrosine (module M00025, complete in this genome)
1) Chorismate <=> Prephenate. Reaction R01715 (BADSM9389_10120, tyrA), as in step 1 of module M00024.
2) Prephenate <=> 3-(4-Hydroxyphenyl)pyruvate. Prephenate + NAD+ <=> 3-(4-Hydroxyphenyl)pyruvate + CO2 + NADH + H+ (R01728, EC 1.3.1.12). Catalysed by chorismate mutase / prephenate dehydrogenase: tyrA.
3) 3-(4-Hydroxyphenyl)pyruvate <=> L-Tyrosine. L-Tyrosine + 2-Oxoglutarate <=> 3-(4-Hydroxyphenyl)pyruvate + L-Glutamate (R00734, EC 2.6.1.1, 2.6.1.57, 2.6.1.9). Catalysed by aspartate aminotransferase: BADSM9389_27170; histidinol-phosphate aminotransferase: BADSM9389_15140; aromatic-amino-acid transaminase: BADSM9389_38730.

## Proline biosynthesis, glutamate => proline (module M00015, complete in this genome)
1) L-Glutamate <=> L-Glutamyl 5-phosphate. ATP + L-Glutamate <=> ADP + L-Glutamyl 5-phosphate (R00239, EC 2.7.2.11). Catalysed by glutamate 5-kinase: BADSM9389_32880.
2) L-Glutamyl 5-phosphate <=> L-Glutamate 5-semialdehyde. L-Glutamate 5-semialdehyde + Orthophosphate + NADP+ <=> L-Glutamyl 5-phosphate + NADPH + H+ (R03313, EC 1.2.1.41). Catalysed by glutamate-5-semialdehyde dehydrogenase: proA (BADSM9389_32870).
3) L-Glutamate 5-semialdehyde <=> (S)-1-Pyrroline-5-carboxylate. L-Glutamate 5-semialdehyde <=> (S)-1-Pyrroline-5-carboxylate + H2O (R03314). Non-enzymatic.
4) (S)-1-Pyrroline-5-carboxylate <=> L-Proline. L-Proline + NADP+ <=> (S)-1-Pyrroline-5-carboxylate + NADPH + H+ (R01251, EC 1.5.1.2). Catalysed by pyrroline-5-carboxylate reductase: BADSM9389_32670.

## Phosphatidylethanolamine (PE) biosynthesis, PA => PS => PE (module M00093, complete in this genome)
1) Phosphatidate <=> CDP-diacylglycerol. CTP + Phosphatidate <=> Diphosphate + CDP-diacylglycerol (R01799, EC 2.7.7.41). Catalysed by phosphatidate cytidylyltransferase: BADSM9389_33800.
2) CDP-diacylglycerol <=> Phosphatidylserine. CDP-diacylglycerol + L-Serine <=> CMP + Phosphatidylserine (R01800, EC 2.7.8.8). Catalysed by CDP-diacylglycerol---serine O-phosphatidyltransferase: BADSM9389_10250.
3) Phosphatidylserine <=> Phosphatidylethanolamine. Phosphatidylserine <=> Phosphatidylethanolamine + CO2 (R02055, EC 4.1.1.65). Catalysed by phosphatidylserine decarboxylase: BADSM9389_37390.

## Arginine biosynthesis, ornithine => arginine (module M00844, complete in this genome)
1) Carbamoyl phosphate + L-Ornithine <=> L-Citrulline. Carbamoyl phosphate + L-Ornithine <=> Orthophosphate + L-Citrulline (R01398, EC 2.1.3.3). Catalysed by ornithine carbamoyltransferase: BADSM9389_05340.
2) L-Citrulline + L-Aspartate <=> N-(L-Arginino)succinate. ATP + L-Citrulline + L-Aspartate <=> AMP + Diphosphate + N-(L-Arginino)succinate (R01954, EC 6.3.4.5). Catalysed by argininosuccinate synthase: BADSM9389_40450.
3) N-(L-Arginino)succinate <=> L-Arginine + Fumarate. N-(L-Arginino)succinate <=> Fumarate + L-Arginine (R01086, EC 4.3.2.1). Catalysed by argininosuccinate lyase: BADSM9389_40440.

## Sulfoquinovose degradation, sulfoglycolytic Embden-Meyerhof pathway, beta-sulfoquinovose => (S)-DHPS (module M01049, complete in this genome)
1) 6-Sulfo-beta-D-quinovose <=> 6-Deoxy-6-sulfo-D-fructose (R10765, EC 5.3.1.31). Catalysed by sulfoquinovose isomerase: BADSM9389_41430.
2) 6-Deoxy-6-sulfo-D-fructose <=> 6-Deoxy-6-sulfo-D-fructose 1-phosphate. ATP + 6-Deoxy-6-sulfo-D-fructose <=> ADP + 6-Deoxy-6-sulfo-D-fructose 1-phosphate (R10970, EC 2.7.1.184). Catalysed by sulfofructose kinase: BADSM9389_41400.
3) 6-Deoxy-6-sulfo-D-fructose 1-phosphate <=> (2S)-3-Sulfolactaldehyde. 6-Deoxy-6-sulfo-D-fructose 1-phosphate <=> Glycerone phosphate + (2S)-3-Sulfolactaldehyde (R10760, EC 4.1.2.57). Catalysed by sulfofructosephosphate aldolase: BADSM9389_41420.
4) (2S)-3-Sulfolactaldehyde <=> (2S)-2,3-Dihydroxypropane-1-sulfonate. (2S)-2,3-Dihydroxypropane-1-sulfonate + NAD+ <=> (2S)-3-Sulfolactaldehyde + NADH + H+ (R10719, EC 1.1.1.373). Catalysed by 4-hydroxybutyrate dehydrogenase / sulfolactaldehyde 3-reductase: BADSM9389_41410.

## GDP-Man biosynthesis, Fru-6P => GDP-Man (module M01000, complete in this genome)
1) D-Fructose 6-phosphate <=> D-Mannose 6-phosphate. D-Mannose 6-phosphate <=> D-Fructose 6-phosphate (R00772, EC 5.3.1.8). Catalysed by mannose-6-phosphate isomerase: BADSM9389_22770.
2) D-Mannose 6-phosphate <=> D-Mannose 1-phosphate (R01818, EC 5.4.2.8). Catalysed by phosphomannomutase: BADSM9389_14870, BADSM9389_15040.
3) D-Mannose 1-phosphate <=> GDP-mannose. GTP + D-Mannose 1-phosphate <=> Diphosphate + GDP-mannose (R00885, EC 2.7.7.13). Catalysed by mannose-1-phosphate guanylyltransferase: BADSM9389_14860, BADSM9389_15020.

## Cysteine biosynthesis, serine => cysteine (module M00021, complete in this genome)
1) L-Serine <=> O-Acetyl-L-serine. L-Serine + Acetyl-CoA <=> O-Acetyl-L-serine + CoA (R00586, EC 2.3.1.30). Catalysed by serine O-acetyltransferase: cysE (BADSM9389_40900).
2) O-Acetyl-L-serine + Hydrogen sulfide <=> L-Cysteine. O-Acetyl-L-serine + Hydrogen sulfide <=> L-Cysteine + Acetate (R00897, EC 2.5.1.47). Catalysed by cysteine synthase: cysK (BADSM9389_11530), BADSM9389_31970.

## Glutathione biosynthesis, glutamate => glutathione (module M00118, complete in this genome)
1) L-Glutamate <=> gamma-L-Glutamyl-L-cysteine. ATP + L-Glutamate + L-Cysteine <=> ADP + Orthophosphate + gamma-L-Glutamyl-L-cysteine (R00894, EC 6.3.2.2). Catalysed by glutamate---cysteine ligase: gshA (BADSM9389_09550); glutamate---cysteine ligase / carboxylate-amine ligase: BADSM9389_30660.
2) gamma-L-Glutamyl-L-cysteine <=> Glutathione. ATP + gamma-L-Glutamyl-L-cysteine + Glycine <=> ADP + Orthophosphate + Glutathione (R00497, EC 6.3.2.3). Catalysed by glutathione synthase: BADSM9389_07030.

## Phosphate acetyltransferase-acetate kinase pathway, acetyl-CoA => acetate (module M00579, complete in this genome)
1) Acetyl-CoA <=> Acetyl phosphate. Acetyl-CoA + Orthophosphate <=> CoA + Acetyl phosphate (R00230, EC 2.3.1.8). Catalysed by phosphate acetyltransferase: BADSM9389_12470.
2) Acetyl phosphate <=> Acetate. ATP + Acetate <=> ADP + Acetyl phosphate (R00315, EC 2.7.2.1). Catalysed by acetate kinase: BADSM9389_12480.

## Glycogen degradation, glycogen => glucose-6P (module M00855, complete in this genome)
1) Starch <=> D-Glucose 1-phosphate. Starch + Orthophosphate <=> Amylose + D-Glucose 1-phosphate (R02111, EC 2.4.1.1). Catalysed by glycogen phosphorylase: BADSM9389_02730, BADSM9389_02790; 4-alpha-glucanotransferase: BADSM9389_02800; glycogen debranching enzyme: glgX (BADSM9389_02700).
2) D-Glucose 1-phosphate <=> D-Glucose 6-phosphate (R08639, EC 5.4.2.2). Catalysed by phosphoglucomutase: BADSM9389_29270.

## Proline degradation, proline => glutamate (module M00970, complete in this genome)
1) L-Proline <=> (S)-1-Pyrroline-5-carboxylate. L-Proline + Quinone <=> (S)-1-Pyrroline-5-carboxylate + Hydroquinone (R01253, EC 1.5.5.2). Catalysed by RHH-type transcriptional regulator, proline utilization regulon repressor / proline dehydrogenase / delta 1-pyrroline-5-carboxylate dehydrogenase: putA (BADSM9389_26640).
2) (S)-1-Pyrroline-5-carboxylate <=> L-Glutamate 5-semialdehyde. L-Glutamate 5-semialdehyde <=> (S)-1-Pyrroline-5-carboxylate + H2O (R03314). Non-enzymatic.
3) L-Glutamate 5-semialdehyde <=> L-Glutamate. L-Glutamate 5-semialdehyde + NADP+ + H2O <=> L-Glutamate + NADPH + H+ (R13148, EC 1.2.1.88). Catalysed by RHH-type transcriptional regulator, proline utilization regulon repressor / proline dehydrogenase / delta 1-pyrroline-5-carboxylate dehydrogenase: putA.

## GDP-L-Fuc biosynthesis, GDP-Man => GDP-L-Fuc (module M01016, complete in this genome)
1) GDP-mannose <=> GDP-4-dehydro-6-deoxy-D-mannose. GDP-mannose <=> GDP-4-dehydro-6-deoxy-D-mannose + H2O (R00888, EC 4.2.1.47). Catalysed by GDPmannose 4,6-dehydratase: gmd (BADSM9389_14820), BADSM9389_14990.
2) GDP-4-dehydro-6-deoxy-D-mannose <=> GDP-L-fucose. GDP-L-fucose + NADP+ <=> GDP-4-dehydro-6-deoxy-D-mannose + NADPH + H+ (R05692, EC 1.1.1.271). Catalysed by GDP-L-fucose synthase: BADSM9389_14830, BADSM9389_15000.

## UDP-ManNAcA biosynthesis, UDP-GlcNAc => UDP-ManNAcA (module M01014, complete in this genome)
1) UDP-N-acetyl-alpha-D-glucosamine <=> UDP-N-acetyl-D-mannosamine (R00420, EC 5.1.3.14). Catalysed by UDP-N-acetylglucosamine 2-epimerase (non-hydrolysing): BADSM9389_40090.
2) UDP-N-acetyl-D-mannosamine <=> UDP-N-acetyl-D-mannosaminouronate. UDP-N-acetyl-D-mannosamine + 2 NAD+ + H2O <=> UDP-N-acetyl-D-mannosaminouronate + 2 NADH + 2 H+ (R03317, EC 1.1.1.336). Catalysed by UDP-N-acetyl-D-mannosaminuronic acid dehydrogenase: BADSM9389_40080.

## Cobalamin biosynthesis, anaerobic, uroporphyrinogen III => sirohydrochlorin => cobyrinate a,c-diamide (module M00924, partly present)
1) Uroporphyrinogen III <=> Precorrin 2. Reaction R03194 (BADSM9389_03230, BADSM9389_39960), as in step 6 of module M00846.
2) Precorrin 2 <=> Sirohydrochlorin. Reaction R03947 (BADSM9389_03230), as in step 7 of module M00846.
3) Sirohydrochlorin <=> Cobalt-sirohydrochlorin. Sirohydrochlorin + Cobalt ion <=> Cobalt-sirohydrochlorin + 2 H+ (R05807, EC 4.99.1.3). Catalysed by sirohydrochlorin cobaltochelatase: BADSM9389_15370.
4) Cobalt-sirohydrochlorin <=> Cobalt-factor III. Cobalt-sirohydrochlorin + S-Adenosyl-L-methionine <=> Cobalt-factor III + S-Adenosyl-L-homocysteine (R05808, EC 2.1.1.151). Catalysed by precorrin-2/cobalt-factor-2 C20-methyltransferase: BADSM9389_15380.
5) Cobalt-factor III <=> Cobalt-precorrin 4. S-Adenosyl-L-methionine + Cobalt-factor III + Reduced acceptor <=> S-Adenosyl-L-homocysteine + Cobalt-precorrin 4 + Acceptor (R11580, EC 2.1.1.272). Catalysed by precorrin-3B C17-methyltransferase / cobalt-factor III methyltransferase: BADSM9389_15350.
6) Cobalt-precorrin 4 <=> Cobalt-precorrin 5A. Cobalt-precorrin 4 + S-Adenosyl-L-methionine <=> Cobalt-precorrin 5A + S-Adenosyl-L-homocysteine (R05810, EC 2.1.1.271). Catalysed by precorrin-4/cobalt-precorrin-4 C11-methyltransferase: BADSM9389_15330.
7) Cobalt-precorrin 5A <=> Cobalt-precorrin 5B. Cobalt-precorrin 5A + H2O <=> Cobalt-precorrin 5B + Acetaldehyde (R07772, EC 3.7.1.12). Catalysed by cobalt-precorrin 5A hydrolase: BADSM9389_15340.
8) Cobalt-precorrin 5B <=> Cobalt-precorrin 6. Cobalt-precorrin 5B + S-Adenosyl-L-methionine <=> Cobalt-precorrin 6 + S-Adenosyl-L-homocysteine (R07773, EC 2.1.1.195). Catalysed by cobalt-precorrin-5B (C1)-methyltransferase: cbiD (BADSM9389_15300).
9) Cobalt-precorrin 6 <=> Cobalt-dihydro-precorrin 6. Cobalt-precorrin 6 + NADH + H+ <=> Cobalt-dihydro-precorrin 6 + NAD+ (R05812, EC 1.3.1.106). Catalysed by precorrin-6A/cobalt-precorrin-6A reductase: BADSM9389_15360.
10) Cobalt-dihydro-precorrin 6 <=> Cobalt-precorrin 7. Cobalt-dihydro-precorrin 6 + S-Adenosyl-L-methionine <=> Cobalt-precorrin 7 + S-Adenosyl-L-homocysteine + CO2 (R07774, EC 2.1.1.196). Catalysed by cobalt-precorrin-6B (C15)-methyltransferase: BADSM9389_15320.
11) Cobalt-precorrin 7 <=> Cobalt-precorrin 8. Cobalt-precorrin 7 + S-Adenosyl-L-methionine <=> Cobalt-precorrin 8 + S-Adenosyl-L-homocysteine (R07775, EC 2.1.1.289). Catalysed by cobalt-precorrin-7 (C5)-methyltransferase: BADSM9389_15310.
12) Cobalt-precorrin 8 <=> Cobyrinate (R05814, EC 5.4.99.60). Catalysed by precorrin-8X/cobalt-precorrin-8 methylmutase: cbiC (BADSM9389_15290).
13) Cobyrinate <=> Cob(II)yrinate a,c diamide. Cobyrinate + 2 L-Glutamine + 2 ATP + 2 H2O <=> Cob(II)yrinate a,c diamide + 2 L-Glutamate + 2 ADP + 2 Orthophosphate (R05815, EC 6.3.5.11). Catalysed by cobyrinic acid a,c-diamide synthase: BADSM9389_15270.

## Reductive pentose phosphate cycle (Calvin cycle) (module M00165, partly present)
1) CO2 + D-Ribulose 1,5-bisphosphate <=> 3-Phospho-D-glycerate. Reaction R00024.
2) 3-Phospho-D-glycerate <=> 3-Phospho-D-glyceroyl phosphate. Reaction R01512 (BADSM9389_07230), as in step 7 of module M00001.
3) 3-Phospho-D-glyceroyl phosphate <=> D-Glyceraldehyde 3-phosphate. Reaction R01061 (BADSM9389_20850, BADSM9389_24920), as in step 6 of module M00001.
4) D-Glyceraldehyde 3-phosphate <=> Glycerone phosphate. Reaction R01015 (BADSM9389_40810), as in step 5 of module M00001.
5) D-Glyceraldehyde 3-phosphate + Glycerone phosphate <=> D-Fructose 1,6-bisphosphate. Reaction R01068 (BADSM9389_02310, BADSM9389_07240, BADSM9389_38450, BADSM9389_14430), as in step 4 of module M00001.
6) D-Fructose 1,6-bisphosphate <=> D-Fructose 6-phosphate. Reaction R00762 (BADSM9389_07190, BADSM9389_40770, BADSM9389_36820), as in step 8 of module M00003.
7) D-Fructose 6-phosphate + D-Glyceraldehyde 3-phosphate <=> D-Erythrose 4-phosphate + D-Xylulose 5-phosphate. Reaction R01067 (BADSM9389_07130, tkt, BADSM9389_21860, BADSM9389_21870), as in step 8 of module M00004.
8) D-Erythrose 4-phosphate + Glycerone phosphate <=> Sedoheptulose 1,7-bisphosphate. Sedoheptulose 1,7-bisphosphate <=> Glycerone phosphate + D-Erythrose 4-phosphate (R01829, EC 4.1.2.13). Catalysed by fructose-bisphosphate aldolase, class II: BADSM9389_02310, BADSM9389_07240, BADSM9389_38450; fructose-bisphosphate aldolase, class I: BADSM9389_14430.
9) From the product of step 7: D-Erythrose 4-phosphate + D-Fructose 6-phosphate <=> Sedoheptulose 7-phosphate + D-Glyceraldehyde 3-phosphate. Reaction R08575 (BADSM9389_06240, BADSM9389_11370), as in step 7 of module M00004.
10) From the product of step 8: Sedoheptulose 1,7-bisphosphate <=> Sedoheptulose 7-phosphate. Reaction R01845.
11) Sedoheptulose 7-phosphate + D-Glyceraldehyde 3-phosphate <=> D-Ribose 5-phosphate + D-Xylulose 5-phosphate. Reaction R01641 (BADSM9389_07130, tkt, BADSM9389_21860, BADSM9389_21870), as in step 6 of module M00004.
12) D-Ribose 5-phosphate <=> D-Ribulose 5-phosphate. Reaction R01056 (rpiA), as in step 5 of module M00004.
13) From the product of step 11: D-Xylulose 5-phosphate <=> D-Ribulose 5-phosphate. Reaction R01529 (BADSM9389_03110), as in step 4 of module M00004.
14) D-Ribulose 5-phosphate <=> D-Ribulose 1,5-bisphosphate. ATP + D-Ribulose 5-phosphate <=> ADP + D-Ribulose 1,5-bisphosphate (R01523, EC 2.7.1.19). Catalysed by phosphoribulokinase: BADSM9389_03360.

## Reductive citrate cycle (Arnon-Buchanan cycle) (module M00173, partly present)
1) Acetyl-CoA <=> Pyruvate. Reaction R01196 (BADSM9389_21770), as in the alternative to steps 1-3 of module M00307. Alternatively: Reaction R10866 (BADSM9389_21770), as in the alternative to steps 1-3 of module M00307.
2) Pyruvate <=> Phosphoenolpyruvate. ATP + Pyruvate + H2O <=> AMP + Phosphoenolpyruvate + Orthophosphate (R00199, EC 2.7.9.2). Catalysed by pyruvate, water dikinase: BADSM9389_24200.
3) Phosphoenolpyruvate <=> Oxaloacetate. Orthophosphate + Oxaloacetate <=> H2O + Phosphoenolpyruvate + CO2 (R00345, EC 4.1.1.31). Catalysed by phosphoenolpyruvate carboxylase: BADSM9389_40490.
4) Oxaloacetate <=> (S)-Malate. Reaction R00342 (BADSM9389_04480), as in step 10 of module M00009.
5) (S)-Malate <=> Fumarate. Reaction R01082 (fumD, BADSM9389_22760, BADSM9389_22750, BADSM9389_07200), as in step 9 of module M00009.
6) Fumarate <=> Succinate. Reaction R02164 (BADSM9389_12790, BADSM9389_12800, sdhC, BADSM9389_12780, BADSM9389_37420, BADSM9389_37430, frdC, frdD), as in step 8 of module M00009.
7) Succinate <=> Succinyl-CoA. Reaction R00405 (BADSM9389_12840, BADSM9389_12830), as in step 7 of module M00009.
8) Succinyl-CoA <=> 2-Oxoglutarate. Reaction R01197.
9) 2-Oxoglutarate <=> Isocitrate. Reaction R00267 (BADSM9389_25110), as in step 3 of module M00009.
10) Isocitrate <=> cis-Aconitate. Reaction R01900 (BADSM9389_20200, BADSM9389_34270), as in step 2 of module M00009.
11) cis-Aconitate <=> Citrate. Reaction R01325 (BADSM9389_20200, BADSM9389_34270), as in step 2 of module M00009.
12) Citrate <=> (3S)-Citryl-CoA. Reaction R01322.
13) (3S)-Citryl-CoA <=> Oxaloacetate + Acetyl-CoA. Reaction R00354.

## Phenylacetate degradation, phenylaxetate => acetyl-CoA/succinyl-CoA (module M00878, partly present)
1) Phenylacetic acid <=> Phenylacetyl-CoA. ATP + Phenylacetic acid + CoA <=> AMP + Diphosphate + Phenylacetyl-CoA (R02539, EC 6.2.1.30). Catalysed by phenylacetate-CoA ligase: paaF (BADSM9389_21460).
2) Phenylacetyl-CoA <=> 2-(1,2-Epoxy-1,2-dihydrophenyl)acetyl-CoA. Phenylacetyl-CoA + Oxygen + NADPH + H+ <=> 2-(1,2-Epoxy-1,2-dihydrophenyl)acetyl-CoA + H2O + NADP+ (R09838, EC 1.14.13.149). Catalysed by ring-1,2-phenylacetyl-CoA epoxidase subunit PaaA: BADSM9389_21360; ring-1,2-phenylacetyl-CoA epoxidase subunit PaaC: paaI (BADSM9389_21380); ring-1,2-phenylacetyl-CoA epoxidase subunit PaaD: paaJ (BADSM9389_21390).
3) 2-(1,2-Epoxy-1,2-dihydrophenyl)acetyl-CoA <=> 2-Oxepin-2(3H)-ylideneacetyl-CoA (R09837, EC 5.3.3.18). Catalysed by 2-(1,2-epoxy-1,2-dihydrophenyl)acetyl-CoA isomerase: paaB (BADSM9389_21420).
4) 2-Oxepin-2(3H)-ylideneacetyl-CoA <=> 3-Oxo-5,6-dehydrosuberyl-CoA semialdehyde. 2-Oxepin-2(3H)-ylideneacetyl-CoA + H2O <=> 3-Oxo-5,6-dehydrosuberyl-CoA semialdehyde (R09836, EC 3.3.2.12). Catalysed by oxepin-CoA hydrolase / 3-oxo-5,6-dehydrosuberyl-CoA semialdehyde dehydrogenase: BADSM9389_21350.
5) 3-Oxo-5,6-dehydrosuberyl-CoA semialdehyde <=> 3-Oxo-5,6-dehydrosuberyl-CoA. 3-Oxo-5,6-dehydrosuberyl-CoA semialdehyde + NADP+ + H2O <=> 3-Oxo-5,6-dehydrosuberyl-CoA + NADPH + H+ (R09820, EC 1.2.1.91). Catalysed by oxepin-CoA hydrolase / 3-oxo-5,6-dehydrosuberyl-CoA semialdehyde dehydrogenase: BADSM9389_21350.
6) 3-Oxo-5,6-dehydrosuberyl-CoA <=> 5-Carboxy-2-pentenoyl-CoA. 3-Oxo-5,6-dehydrosuberyl-CoA + CoA <=> 5-Carboxy-2-pentenoyl-CoA + Acetyl-CoA (R09839, EC 2.3.1.223). Catalysed by 3-oxo-5,6-didehydrosuberyl-CoA/3-oxoadipyl-CoA thiolase: pcaF (BADSM9389_21450); 2-(1,2-epoxy-1,2-dihydrophenyl)acetyl-CoA isomerase: paaB.
7) 5-Carboxy-2-pentenoyl-CoA <=> (3S)-3-Hydroxyadipyl-CoA. 5-Carboxy-2-pentenoyl-CoA + H2O <=> (3S)-3-Hydroxyadipyl-CoA (R06942, EC 4.2.1.17). Catalysed by enoyl-CoA hydratase: BADSM9389_21410; 3-hydroxyacyl-CoA dehydrogenase / enoyl-CoA hydratase / 3-hydroxybutyryl-CoA epimerase: fadJ; 3-hydroxyacyl-CoA dehydrogenase / enoyl-CoA hydratase / 3-hydroxybutyryl-CoA epimerase / enoyl-CoA isomerase: fadB.
8) (3S)-3-Hydroxyadipyl-CoA <=> 3-Oxoadipyl-CoA. (3S)-3-Hydroxyadipyl-CoA + NAD+ <=> 3-Oxoadipyl-CoA + NADH + H+ (R06941, EC 1.1.1.157, 1.1.1.35). Catalysed by 3-hydroxybutyryl-CoA dehydrogenase: paaC (BADSM9389_21430); 3-hydroxyacyl-CoA dehydrogenase / enoyl-CoA hydratase / 3-hydroxybutyryl-CoA epimerase: fadJ; 3-hydroxyacyl-CoA dehydrogenase / enoyl-CoA hydratase / 3-hydroxybutyryl-CoA epimerase / enoyl-CoA isomerase: fadB.
9) 3-Oxoadipyl-CoA <=> Succinyl-CoA. Succinyl-CoA + Acetyl-CoA <=> CoA + 3-Oxoadipyl-CoA (R00829, EC 2.3.1.16, 2.3.1.174). Catalysed by acetyl-CoA acyltransferase: fadI, BADSM9389_39560; 3-oxo-5,6-didehydrosuberyl-CoA/3-oxoadipyl-CoA thiolase: pcaF.

## C5 isoprenoid biosynthesis, non-mevalonate pathway (module M00096, partly present)
1) D-Glyceraldehyde 3-phosphate + Pyruvate <=> 1-Deoxy-D-xylulose 5-phosphate. Pyruvate + D-Glyceraldehyde 3-phosphate <=> 1-Deoxy-D-xylulose 5-phosphate + CO2 (R05636, EC 2.2.1.7). Catalysed by 1-deoxy-D-xylulose-5-phosphate synthase: BADSM9389_32240.
2) 1-Deoxy-D-xylulose 5-phosphate <=> 2-C-Methyl-D-erythritol 4-phosphate. 2-C-Methyl-D-erythritol 4-phosphate + NADP+ <=> 1-Deoxy-D-xylulose 5-phosphate + NADPH + H+ (R05688, EC 1.1.1.267). Catalysed by 1-deoxy-D-xylulose-5-phosphate reductoisomerase: BADSM9389_33820.
3) 2-C-Methyl-D-erythritol 4-phosphate <=> 4-(Cytidine 5'-diphospho)-2-C-methyl-D-erythritol. 2-C-Methyl-D-erythritol 4-phosphate + CTP <=> 4-(Cytidine 5'-diphospho)-2-C-methyl-D-erythritol + Diphosphate (R05633, EC 2.7.7.60). Catalysed by 2-C-methyl-D-erythritol 4-phosphate cytidylyltransferase: BADSM9389_09240.
4) 4-(Cytidine 5'-diphospho)-2-C-methyl-D-erythritol <=> 2-Phospho-4-(cytidine 5'-diphospho)-2-C-methyl-D-erythritol. 4-(Cytidine 5'-diphospho)-2-C-methyl-D-erythritol + ATP <=> 2-Phospho-4-(cytidine 5'-diphospho)-2-C-methyl-D-erythritol + ADP (R05634, EC 2.7.1.148). Catalysed by 4-diphosphocytidyl-2-C-methyl-D-erythritol kinase: BADSM9389_23650.
5) 2-Phospho-4-(cytidine 5'-diphospho)-2-C-methyl-D-erythritol <=> 2-C-Methyl-D-erythritol 2,4-cyclodiphosphate. 2-Phospho-4-(cytidine 5'-diphospho)-2-C-methyl-D-erythritol <=> 2-C-Methyl-D-erythritol 2,4-cyclodiphosphate + CMP (R05637, EC 4.6.1.12). Catalysed by 2-C-methyl-D-erythritol 2,4-cyclodiphosphate synthase: BADSM9389_09250.
6) 2-C-Methyl-D-erythritol 2,4-cyclodiphosphate <=> 1-Hydroxy-2-methyl-2-butenyl 4-diphosphate. 2-C-Methyl-D-erythritol 2,4-cyclodiphosphate + 2 Reduced ferredoxin <=> 1-Hydroxy-2-methyl-2-butenyl 4-diphosphate + H2O + 2 Oxidized ferredoxin (R08689, EC 1.17.7.1). Catalysed by (E)-4-hydroxy-3-methylbut-2-enyl-diphosphate synthase: BADSM9389_10900. Alternatively: 1-Hydroxy-2-methyl-2-butenyl 4-diphosphate + H2O + Oxidized flavodoxin <=> 2-C-Methyl-D-erythritol 2,4-cyclodiphosphate + Reduced flavodoxin (R10859, EC 1.17.7.3). Catalysed by (E)-4-hydroxy-3-methylbut-2-enyl-diphosphate synthase: BADSM9389_10900.
7) 1-Hydroxy-2-methyl-2-butenyl 4-diphosphate <=> Isopentenyl diphosphate. 1-Hydroxy-2-methyl-2-butenyl 4-diphosphate + 2 Reduced ferredoxin + 2 H+ <=> Isopentenyl diphosphate + 2 Oxidized ferredoxin + H2O (R05884, EC 1.17.7.4). Catalysed by 4-hydroxy-3-methylbut-2-en-1-yl diphosphate reductase: BADSM9389_06380.
8) Isopentenyl diphosphate <=> Dimethylallyl diphosphate. Reaction R01123.

## Cobalamin biosynthesis, aerobic, uroporphyrinogen III => precorrin 2 => cobyrinate a,c-diamide (module M00925, partly present)
1) Uroporphyrinogen III <=> Precorrin 2. Reaction R03194 (BADSM9389_03230, BADSM9389_39960), as in step 6 of module M00846.
2) Precorrin 2 <=> Precorrin 3A. S-Adenosyl-L-methionine + Precorrin 2 <=> S-Adenosyl-L-homocysteine + Precorrin 3A + H+ (R03948, EC 2.1.1.130). Catalysed by precorrin-2/cobalt-factor-2 C20-methyltransferase: BADSM9389_15380.
3) Precorrin 3A <=> Precorrin 3B. Reaction R05217.
4) Precorrin 3B <=> Precorrin 4. S-Adenosyl-L-methionine + Precorrin 3B <=> S-Adenosyl-L-homocysteine + Precorrin 4 (R05180, EC 2.1.1.131). Catalysed by precorrin-3B C17-methyltransferase / cobalt-factor III methyltransferase: BADSM9389_15350.
5) Precorrin 4 <=> Precorrin 5. S-Adenosyl-L-methionine + Precorrin 4 <=> S-Adenosyl-L-homocysteine + Precorrin 5 (R05181, EC 2.1.1.133). Catalysed by precorrin-4/cobalt-precorrin-4 C11-methyltransferase: BADSM9389_15330.
6) Precorrin 5 <=> Precorrin 6X. Reaction R05219.
7) Precorrin 6X <=> Precorrin 6Y. Precorrin 6Y + NADP+ <=> Precorrin 6X + NADPH + H+ (R05150, EC 1.3.1.54). Catalysed by precorrin-6A/cobalt-precorrin-6A reductase: BADSM9389_15360.
8) Precorrin 6Y <=> Precorrin 8X. Reaction R05149.
9) Precorrin 8X <=> Hydrogenobyrinate (R05177, EC 5.4.99.61). Catalysed by precorrin-8X/cobalt-precorrin-8 methylmutase: cbiC.
10) Hydrogenobyrinate <=> Hydrogenobyrinate a,c diamide. Hydrogenobyrinate + 2 L-Glutamine + 2 ATP + 2 H2O <=> Hydrogenobyrinate a,c diamide + 2 Orthophosphate + 2 L-Glutamate + 2 ADP (R05224, EC 6.3.5.9). Catalysed by cobyrinic acid a,c-diamide synthase: BADSM9389_15270.
11) Hydrogenobyrinate a,c diamide <=> Cob(II)yrinate a,c diamide. Reaction R05227.

## Formaldehyde assimilation, serine pathway (module M00346, partly present)
1) Glycine <=> L-Serine. 5,10-Methylenetetrahydrofolate + Glycine + H2O <=> Tetrahydrofolate + L-Serine (R00945, EC 2.1.2.1). Catalysed by glycine hydroxymethyltransferase: BADSM9389_10600.
2) L-Serine <=> Hydroxypyruvate. Reaction R00588.
3) Hydroxypyruvate <=> D-Glycerate. D-Glycerate + NAD+ <=> Hydroxypyruvate + NADH + H+ (R01388, EC 1.1.1.81). Catalysed by glyoxylate/hydroxypyruvate/2-ketogluconate reductase: ghrB (BADSM9389_01910); glyoxylate/hydroxypyruvate reductase: BADSM9389_26460.
